Lactobacillus salivarius strain 778_LSAL (Tjmoutinho/Lactobacillus), a genome-scale metabolic model of Ligilactobacillus salivarius: subsystems with one or two reactions
The model file names no subsystems; reactions are grouped by the subsystem or pathway that their identifiers have in BiGG, VMH, KEGG or MetaCyc, so a group may be only a fragment of its pathway.

- H2O + LacCer ⇌ Galactose + Glucocerebroside in the cytosol. beta-D-Galactosyl-1,4-beta-D-glucosylceramide galactohydrolase (EC 3.2.1.23), encoded by 1624_._28_._peg_._1463.
- H2O + LacCer ⇌ beta D-Galactose + Glucocerebroside in the cytosol. beta-D-Galactosyl-1,4-beta-D-glucosylceramide galactohydrolase (EC 3.2.1.23), encoded by 1624_._28_._peg_._1463.
Subsystem: Sphingolipid metabolism

- NADP + (S)-3-Hydroxybutyryl-CoA ⇌ NADPH + H+ + Acetoacetyl-CoA in the cytosol. (S)-3-Hydroxybutanoyl-CoA:NADP+ oxidoreductase (EC 1.1.1.157), encoded by 1624_._28_._peg_._1117 or 1624_._28_._peg_._1117.
- H+ + 4-Carboxymuconolactone → CO2 + 3-oxoadipate-enol-lactone in the cytosol. 4-Carboxymuconolactone carboxy-lyase (EC 4.1.1.44), encoded by 1624_._28_._peg_._1895.
Subsystem: Benzoate degradation

- H2O + NAD + trans-2-Methyl-5-isopropylhexa-2,5-dienal ⇌ NADH + 2 H+ + trans-2-Methyl-5-isopropylhexa-2,5-dienoic acid in the cytosol. trans-2-Methyl-5-isopropylhexa-2,5-dienal dehydrogenase (EC 1.2.1.-), encoded by 1624_._28_._peg_._1397.
- H2O + NAD + cis-2-Methyl-5-isopropylhexa-2,5-dienal ⇌ NADH + 2 H+ + cis-2-Methyl-5-isopropylhexa-2,5-dienoic acid in the cytosol. cis-2-Methyl-5-isopropylhexa-2,5-dienal dehydrogenase (EC 1.2.1.-), encoded by 1624_._28_._peg_._1397.
Subsystem: Limonene and pinene degradation

- S-Ribosylhomocysteine → Homocysteine + 4-5-dihydroxy-2-3-pentanedione in the cytosol. S-ribosylhomocysteine lyase (EC 4.4.1.21), encoded by 1624_._28_._peg_._1389.
Subsystem: S-adenosyl-L-methionine cycle I

- Glycerol-3-phosphate + Ubiquinone-8 → Glycerone-phosphate + Ubiquinol-8 in the cytosol. sn-glycerol 3-phosphate:ubiquinone-8 oxidoreductase (EC 1.1.5.3, 1.1.99.5), encoded by 1624_._28_._peg_._1878.
- Glycerol-3-phosphate + 2-Demethylmenaquinone 8 → Glycerone-phosphate + 2-Demethylmenaquinol 8 in the cytosol. anaerobic glycerol-3-phosphate dehydrogenase (EC 1.1.5.3, 1.1.99.5), encoded by 1624_._28_._peg_._1878.
Subsystem: glycerol-3-phosphate to cytochrome bo oxidase electron transfer

- H2O + PPi → 2 Phosphate + H+ in the cytosol. diphosphate phosphohydrolase (EC 3.6.1.1), encoded by 1624_._28_._peg_._106.
Subsystem: (aminomethyl)phosphonate degradation

- H2O + N-Acetyl-beta-alanine ⇌ Acetate + beta-Alanine in the cytosol. N-Acetyl-beta-alanine amidohydrolase (EC 3.5.1.21), encoded by 1624_._28_._peg_._670.
- beta-Alanyl-CoA ⇌ NH3 + Acrylyl-CoA in the cytosol. beta-alanyl-CoA ammonia-lyase (acryloyl-CoA-forming) (EC 4.3.1.6), encoded by 1624_._28_._peg_._1487.
Subsystem: beta-Alanine metabolism

- CTP + Ciliatine ⇌ PPi + H+ + CMPciliatine in the cytosol. CTP:ethanolamine-phosphate cytidylyltransferase (EC 2.7.7.14), encoded by 1624_._28_._peg_._1705.
Subsystem: Phosphonate and phosphinate metabolism

- NAD + 2-Deoxy-D-gluconate ⇌ NADH + H+ + 3-Dehydro-2-deoxy-D-gluconate in the cytosol. 2-deoxy-D-gluconate 3-dehydrogenase (EC 1.1.1.125), encoded by 1624_._28_._peg_._349.
Subsystem: 2-deoxy-D-glucose 6-phosphate degradation

- H2O + Inositol 1-phosphate → Phosphate + L-Inositol in the cytosol. 1D-myo-Inositol 1-phosphate phosphohydrolase (EC 3.1.3.25), encoded by 1624_._28_._peg_._210.
- H2O + Inositol 4-phosphate → Phosphate + L-Inositol in the cytosol. 1D-myo-Inositol 4-phosphate phosphohydrolase (EC 3.1.3.25), encoded by 1624_._28_._peg_._210.
Subsystem: Inositol phosphate metabolism

- H2O + NAD + beta-Alanopine ⇌ NADH + Pyruvate + H+ + beta-Alanine in the cytosol. N-(D-1-carboxyethyl)-beta-alanine:NAD+ oxidoreductase (beta-alanine-forming) (EC 1.5.1.26), encoded by 1624_._28_._peg_._151.
Subsystem: pyruvate fermentation to opines

- H2O + 2 H+ + Citrulline ⇌ CO2 + NH3 + Ornithine in the cytosol. L-Citrulline N5-carbamoyldihydrolase (EC 3.5.1.20), encoded by 1624_._28_._peg_._1688 or 1624_._28_._peg_._341.
Subsystem: L-proline biosynthesis II (from arginine)

- UDP-N-acetyl-D-mannosamine + Undecaprenyl diphospho N-acetyl-glucosamine ⇌ UDP + N-Acetyl-beta-D-mannosaminyl-1,4-N-acetyl-D- glucosaminyldiphosphoundecaprenol in the cytosol. UDP-N-acetyl-D-mannosamine:N-acetyl-beta-D-glucosaminyldiphosphoundecaprenol beta-1,4-N-acetylmannosaminyltransferase (EC 2.4.1.187), encoded by 1624_._28_._peg_._1318.
Subsystem: poly(ribitol phosphate) wall teichoic acid biosynthesis I (B. subtilis)

- 2 Sucrose ⇌ D-Glucose + 1F-beta-D-Fructosylsucrose in the cytosol. sucrose:sucrose 1'-beta-D-fructosyltransferase (EC 2.4.1.99), encoded by 1624_._28_._peg_._1319.
Subsystem: fructan biosynthesis

- Glycerol [cytosol] ⇌ Glycerol [extracellular]. glycerol transport in/out via diffusion reversible, encoded by 1624_._28_._peg_._1759 or 1624_._28_._peg_._1879 or 1624_._28_._peg_._906.
Subsystem: glycerol degradation I

- ATP + Dephospho-CoA ⇌ Adenine + 2'-(5''-triphosphoribosyl)-3'-dephospho-CoA in the cytosol. ATP:3'-dephospho-CoA 5-triphosphoribosyltransferase (EC 2.4.2.52, 2.7.8.25), encoded by 1624_._28_._peg_._1281.
Subsystem: citrate lyase activation

- NADH + FMN + 2 H+ → NAD + FMNH2 in the cytosol. FMNH2:NAD+ oxidoreductase (EC 1.5.1.-, 1.5.1.29, 1.5.1.39), encoded by 1624_._28_._peg_._704.
Subsystem: Butirosin and neomycin biosynthesis

- L-Arginine + Glyceraldehyde3-phosphate ⇌ Phosphate + H+ + L-N2-(2-Carboxyethyl)arginine in the cytosol. rxn03762 (EC 2.5.1.66), encoded by 1624_._28_._peg_._1271 or 1624_._28_._peg_._1432.
Subsystem: Clavulanic acid biosynthesis

- ATP + Riboflavin ⇌ ADP + FMN + H+ in the cytosol. ATP:riboflavin 5'-phosphotransferase (EC 2.7.1.26), encoded by 1624_._28_._peg_._1297 and 1624_._28_._peg_._1297.
- ATP + FMN → PPi + FAD in the cytosol. ATP:FMN adenylyltransferase (EC 2.7.7.2), encoded by 1624_._28_._peg_._1297 and 1624_._28_._peg_._1297.
Subsystem: Riboflavin metabolism

- H2O + Benzamide → NH3 + Benzoate in the cytosol. Acylamide aminohydrolase (EC 3.5.1.4), encoded by 1624_._28_._peg_._1176.
- H2O + 4-Nitrophenyl phosphate → Phosphate + PNP in the cytosol. 4-Nitrophenyl phosphate phosphohydrolase (EC 3.1.3.1, 3.1.3.2, 3.1.3.41), encoded by 1624_._28_._peg_._1256.
Subsystem: Aminobenzoate degradation

- NADP + 3-Hydroxybutanoyl-CoA ⇌ NADPH + 2 H+ + Acetoacetyl-CoA in the cytosol. (S)-3-Hydroxybutanoyl-CoA:NADP+ oxidoreductase (EC 1.1.1.157, 1.1.1.36), encoded by 1624_._28_._peg_._1117.
Subsystem: acetyl-CoA fermentation to butanoate II

- H2O + Acetyl-CoA + Acetoacetyl-CoA → CoA + H+ + HMG-CoA in the cytosol. acetyl-CoA:acetoacetyl-CoA C-acetyltransferase (thioester-hydrolysing, carboxymethyl-forming) (EC 2.3.3.10, 4.1.3.5), encoded by 1624_._28_._peg_._1683.
Subsystem: Synthesis and degradation of ketone bodies

- CMP + 2 H+ + Plasmenylethanolamine ⇌ CDPethanolamine + 1-Alkenyl-2-acylglycerol in the cytosol. rxn07261 (EC 2.7.8.1), encoded by 1624_._28_._peg_._458.
- CDPethanolamine + 1-Alkyl-2-acylglycerol ⇌ CMP + 2 H+ + 1-Alkyl-2-acylglycerophosphoethanolamine in the cytosol. CDPethanolamine:1-alkyl-2-acylglycerol ethanolaminephosphotransferase (EC 2.7.8.1), encoded by 1624_._28_._peg_._458.
Subsystem: Ether lipid metabolism

- ATP + Lipoate ⇌ PPi + Lipoyl-AMP in the cytosol. ATP:lipoate adenylyltransferase (EC 2.7.7.63), encoded by 1624_._28_._peg_._1106.
Subsystem: Lipoic acid metabolism

- UDP-galactose + Undecaprenylphosphate ⇌ UMP + alpha-D-Galactosyl-diphosphoundecaprenol in the cytosol. UDP galactose:undecaprenyl-phosphate galactose phosphotransferase (EC 2.7.8.6), encoded by 1624_._28_._peg_._1500.
Subsystem: succinoglycan biosynthesis

- H2O + GTP → Formate + H+ + 7,8-Dihydroneopterin 3'-triphosphate in the cytosol. GTP 7,8-8,9-dihydrolase (EC 3.5.4.16), encoded by 1624_._28_._peg_._573.
- 1-4-Dihydroxy-2-naphthoate + Farnesylfarnesylgeraniol → CO2 + PPi + 2-Demethylmenaquinol 8 in the cytosol. 1,4-dihydroxy-2-naphthoate octaprenyltransferase (EC 2.5.1.74), no gene assigned.
Subsystem: superpathway of chorismate metabolism

- H2O + NAD + 1-Hydroxy-2-naphthaldehyde ⇌ NADH + 2 H+ + 1-Hydroxy-2-naphthoate in the cytosol. rxn03921 (EC 1.2.1.-), encoded by 1624_._28_._peg_._1397.
- H2O + NAD + o-Formylbenzoic acid ⇌ NADH + 2 H+ + Phthalate in the cytosol. 2-formylbenzoate:NAD+ oxidoreductase (EC 1.2.1.78), encoded by 1624_._28_._peg_._1397.
Subsystem: Polycyclic aromatic hydrocarbon degradation

- 2-Oxo-6-aminocaproate → H2O + H+ + delta1-Piperideine-2-carboxylate in the cytosol. 6-Amino-2-oxohexanoate cyclation, no gene assigned.
- H2O + NADP + Lysopine ⇌ NADPH + Pyruvate + L-Lysine + H+ in the cytosol. N2-(D-1-carboxylethyl)-L-lysine:NADP+ oxidoreductase (L-lysine-forming) (EC 1.5.1.16), encoded by 1624_._28_._peg_._1316.
Subsystem: Lysine degradation

- NAD + trans-3-Chloro-2-propene-1-ol ⇌ NADH + H+ + 3-Chloroallyl aldehyde in the cytosol. trans-3-Chloro-2-propene-1-ol:NAD+ oxidoreductase (EC 1.1.1.1), encoded by 1624_._28_._peg_._1189 or 1624_._28_._peg_._980.
- NAD + cis-3-Chloro-2-propene-1-ol ⇌ NADH + H+ + cis-3-Chloroallyl aldehyde in the cytosol. cis-3-Chloro-2-propene-1-ol:NAD+ oxidoreductase (EC 1.1.1.1), encoded by 1624_._28_._peg_._1189 or 1624_._28_._peg_._980.
Subsystem: Chloroalkane and chloroalkene degradation

- S-Adenosyl-L-methionine + Apigenin ⇌ S-Adenosyl-homocysteine + H+ + Acacetin in the cytosol. S-Adenosyl-L-methionine:5,7,4'-trihydroxyflavone 4'-O-methyltransferase (EC 2.1.1.75), encoded by 1624_._28_._peg_._557.
Subsystem: Flavone and flavonol biosynthesis

- ACTN ⇌ (S)-Acetoin in the cytosol. (R)-Acetoin racemase (EC 5.1.2.4), encoded by 1624_._28_._peg_._334.
Subsystem: Butanoate metabolism

- Isopentenyldiphosphate + Farnesyldiphosphate → PPi + H+ + trans,trans,cis-Geranylgeranyl diphosphate in the cytosol. Farnesyl diphosphate:Isopentenyl diphosphate farnesyl cistransferase (EC 2.5.1.-), encoded by 1624_._28_._peg_._1309.
Subsystem: rubber biosynthesis

- H2O + NADP + Nitrite ⇌ NADPH + H+ + Nitrate in the cytosol. nitrite:NADP+ oxidoreductase (EC 1.7.1.2, 1.7.1.3), encoded by 1624_._28_._peg_._369.
Subsystem: Nitrogen metabolism

- DMAPP + Leachianone G ⇌ PPi + H+ + Sophoraflavanone G in the cytosol. dimethylallyl-diphosphate:leachianone-G 2''-dimethylallyltransferase (EC 2.5.1.71), encoded by 1624_._28_._peg_._1655.
Subsystem: sophoraflavanone G biosynthesis

- NAD + Galactitol 1-phosphate ⇌ NADH + L-Tagatose 6-phosphate in the cytosol. galactitol-1-phosphate:NAD+ oxidoreductase (EC 1.1.1.251), encoded by 1624_._28_._peg_._1153 or 1624_._28_._peg_._1154 or 1624_._28_._peg_._1155.
Subsystem: galactitol degradation

- Phosphoenolpyruvate + Glycerone ⇌ Pyruvate + Glycerone-phosphate in the cytosol. Phosphoenolpyruvate:glycerone phosphotransferase (EC 2.7.1.121), encoded by 1624_._28_._peg_._907 or 1624_._28_._peg_._907 or 1624_._28_._peg_._908 or 1624_._28_._peg_._909.
Subsystem: glycerol degradation V

- NAD + 6-Phospho-D-gluconate ⇌ NADH + CO2 + D-Ribulose5-phosphate in the cytosol. rxn11040 (EC 1.1.1.343, 1.1.1.44), encoded by 1624_._28_._peg_._217.
Subsystem: heterolactic fermentation

- ADP [cytosol] + Phosphate [cytosol] + 4 H+ [extracellular] ⇌ H2O [cytosol] + ATP [cytosol] + 3 H+ [cytosol]. F(1)-ATPase (EC 3.6.3.14, 7.1.2.2), encoded by 1624_._28_._peg_._1273 and 1624_._28_._peg_._1274 and 1624_._28_._peg_._1275 and 1624_._28_._peg_._1276 and 1624_._28_._peg_._1277.
Subsystem: ATP biosynthesis

- L-Malate ⇌ H2O + Fumarate in the cytosol. (S)-malate hydro-lyase (fumarate-forming) (EC 4.2.1.2), encoded by 1624_._28_._peg_._1261.
Subsystem: Citrate cycle (TCA cycle)

- CTP + KDO → PPi + H+ + CMP-KDO in the cytosol. CTP:3-deoxy-D-manno-octulosonate cytidylyltransferase (EC 2.7.7.38), encoded by 1624_._28_._peg_._1308.
Subsystem: Lipopolysaccharide biosynthesis

- D-Lactate + Ubiquinone-8 → Pyruvate + Ubiquinol-8 in the cytosol. D-lactate dehydrogenase (EC 1.1.-.-, 1.1.2.4, 1.1.5.-), encoded by 1624_._28_._peg_._1484 or 1624_._28_._peg_._1585 or 1624_._28_._peg_._1838.
Subsystem: superpathway of methylglyoxal degradation

- NADH + H+ + Ubiquinone-8 → NAD + Ubiquinol-8 in the cytosol. dihydronicotinamide adenine dinucleotide-coenzyme Q reductase (EC 1.6.5.2, 1.6.5.3, 1.6.5.9), encoded by 1624_._28_._peg_._1119 or 1624_._28_._peg_._1163 or 1624_._28_._peg_._482.
Subsystem: aerobic respiration I (cytochrome c)

- H2O + 3-Ketolactose ⇌ beta-D-Glucose + 3-Keto-beta-D-galactose in the cytosol. 3-Ketolactose galactohydrolase (EC 3.2.1.23), encoded by 1624_._28_._peg_._1463.
Subsystem: lactose degradation II

- NAD + (Hydroxymethylphenyl)succinyl-CoA ⇌ NADH + H+ + Benzoylsuccinyl-CoA in the cytosol. (3S)-3-Hydroxyacyl-CoA:NAD+ oxidoreductase (EC 1.1.1.35), encoded by 1624_._28_._peg_._1117.
Subsystem: Toluene degradation

- Violaxanthin ⇌ Neoxanthin in the cytosol. violaxanthin-neoxanthin isomerase (epoxide-opening) (EC 5.3.99.9), encoded by 1624_._28_._peg_._1325 or 1624_._28_._peg_._698 or 1624_._28_._peg_._711 or 1624_._28_._peg_._955.
- 9'-cis-Neoxanthin ⇌ 9-cis-Violaxanthin in the cytosol. violaxanthin-neoxanthin isomerase (epoxide-opening) (EC 5.3.99.9), encoded by 1624_._28_._peg_._1325 or 1624_._28_._peg_._698 or 1624_._28_._peg_._711 or 1624_._28_._peg_._955.
Subsystem: Carotenoid biosynthesis

- (Z)-Phenylacetaldehyde oxime ⇌ H2O + Benzyl cyanide in the cytosol. (Z)-phenylacetaldehyde-oxime hydro-lyase (EC 4.99.1.7), encoded by 1624_._28_._peg_._1445.
Subsystem: Cyanoamino acid metabolism

- NADH + H+ + Chloral hydrate ⇌ H2O + NAD + Trichloroethanol in the cytosol. Trichloroethanol:NAD+ oxidoreductase (EC 1.1.1.1), encoded by 1624_._28_._peg_._1189 or 1624_._28_._peg_._980.
Subsystem: Metabolism of xenobiotics by cytochrome P450

- CMP-N-acetylneuraminate + GM3 ⇌ CMP + H+ + GD3 in the cytosol. CMP-N-acetylneuraminate:alpha-N-acetylneuraminyl-2,3-beta-D-galactoside alpha-2,8-N-acetylneuraminyltransferase (EC 2.4.99.8), encoded by 1624_._28_._peg_._1673.
- H2O + GM1 ⇌ Galactose + GM2 in the cytosol. D-Galactosyl-N-acetyl-D-galactosaminyl-(N-acetylneuraminyl)-D- galactosyl-D-glucosylceramide galactohydrolase (EC 3.2.1.23), encoded by 1624_._28_._peg_._1463.
Subsystem: Glycosphingolipid biosynthesis - ganglio series

- Homocysteine + S-Methyl-L-methionine ⇌ 2 L-Methionine + H+ in the cytosol. S-methylmethionine homocysteine transmethylase (EC 2.1.1.10), encoded by 1624_._28_._peg_._944.
Subsystem: L-methionine salvage from L-homocysteine

- NADPH + H+ + N2-Acetyl-L-aminoadipyl-delta-phosphate → NADP + Phosphate + N2-Acetyl-L-aminoadipate semialdehyde in the cytosol. rxn04658 (EC 1.2.1.-), encoded by 1624_._28_._peg_._1397.
Subsystem: L-lysine biosynthesis V

- PRPP + 5-FU ⇌ PPi + 5-Fluorouridine monophosphate in the cytosol. 5-fluorouridine monophosphate:diphosphate phospho-alpha-D-ribosyl-transferase (EC 2.4.2.10), encoded by 1624_._28_._peg_._195.
- H2O + H+ + 5'-Deoxy-5-fluorocytidine ⇌ NH3 + Doxifluridine in the cytosol. 5'-deoxy-5-fluorocytidine aminohydrolase (EC 3.5.4.5), encoded by 1624_._28_._peg_._1676.
Subsystem: Drug metabolism - other enzymes

- H2O + Acrylamide → NH3 + Acrylate in the cytosol. AMID5 (EC 3.5.1.4), encoded by 1624_._28_._peg_._1176.
Subsystem: Styrene degradation

- CO2 + 2-Oxobutyrate ⇌ H+ + Methyloxaloacetate in the cytosol. methyloxaloacetate carboxy-lyase (2-oxobutanoate-forming) (EC 4.1.1.3), encoded by 1624_._28_._peg_._176.
Subsystem: C5-Branched dibasic acid metabolism

- O2 + 2 p-hydroxyphenylpyruvate ⇌ 2 CO2 + 2 4-Hydroxyphenylacetate in the cytosol. 4-Hydroxyphenylpyruvate:oxygen oxidoreductase (decarboxylating) (EC 1.2.3.13), encoded by 1624_._28_._peg_._597 or 1624_._28_._peg_._750.
- NAD + 3,4-Dihydroxyphenylethyleneglycol ⇌ NADH + H+ + 3,4-Dihydroxymandelaldehyde in the cytosol. 3,4-Dihydroxyphenylethyleneglycol:NAD+ oxidoreductase (EC 1.1.1.1), encoded by 1624_._28_._peg_._1189 or 1624_._28_._peg_._980.
Subsystem: Tyrosine metabolism

- ATP + Sedoheptulose7-phosphate ⇌ ADP + H+ + Sedoheptulose 1,7-bisphosphate in the cytosol. ATP:Sedoheptulose 7-phosphate 1-phosphotransferase (EC 2.7.1.11), encoded by 1624_._28_._peg_._73 or (1624_._28_._peg_._1692 or 1624_._28_._peg_._919).
Subsystem: sedoheptulose bisphosphate bypass

- dTDP-4-amino-4,6-dideoxy-D-glucose ⇌ NH3 + dTDP-3-oxo-4,6-dideoxy-D-glucose in the cytosol. dTDP-4-amino-4,6-dideoxy-D-glucose ammonia-lyase(dTDP-3-oxo-4,6-dideoxy-D-glucose-forming) (EC 4.3.1.-), encoded by 1624_._28_._peg_._1207.
Subsystem: Polyketide sugar unit biosynthesis

- NADP + D-glucose-6-phosphate ⇌ NADPH + H+ + 6-phospho-D-glucono-1-5-lactone in the cytosol. D-glucose-6-phosphate:NADP+ 1-oxidoreductase (EC 1.1.1.363, 1.1.1.49), encoded by 1624_._28_._peg_._1756.
Subsystem: pentose phosphate pathway (oxidative branch) I

- 3 S-Adenosyl-L-methionine ⇌ 4 H+ + 3 5-Methylthioadenosine + Nicotianamine in the cytosol. S-adenosyl-L-methionine:S-adenosyl-L-methionine 3-amino-3-carboxypropyltransferase (EC 2.5.1.43), encoded by 1624_._28_._peg_._963.
Subsystem: 2'-deoxymugineic acid phytosiderophore biosynthesis

- D-Arabinonate ⇌ H2O + 2-Dehydro-3-deoxy-D-xylonate in the cytosol. D-Arabinonate hydro-lyase (EC 4.2.1.5), encoded by 1624_._28_._peg_._918.
Subsystem: superpathway of pentose and pentitol degradation

- NAD + CoA + 4MOP → NADH + CO2 + Isovaleryl-CoA in the cytosol. 4-methyl-2-oxopentanoate:NAD+ oxidoreductase (CoA-mehtylpropanoylating) (EC 1.2.1.25), no gene assigned.
Subsystem: L-leucine degradation I

- NADP + 2 PPi + H+ + Supraene → NADPH + 2 Farnesyldiphosphate in the cytosol. Squalene synthase (EC 2.5.1.21), no gene assigned.
Subsystem: superpathway of ergosterol biosynthesis I

- NAD + CoA + 3MOP → NADH + CO2 + 2-Methylbutyryl-CoA in the cytosol. (S)-3-methyl-2-oxopentanoate:NAD+ 2-oxidoreductase (CoA-methylbutanoylating) (EC 1.2.1.-, 1.2.1.25), no gene assigned.
Subsystem: L-isoleucine degradation I

- UDP-N-acetylglucosamine + Undecaprenylphosphate → UMP + Undecaprenyl diphospho N-acetyl-glucosamine in the cytosol. UDP-N-acetyl-D-glucosamine:undecaprenyl-phosphate N-acetyl-D-glucosamine phosphotransferase (EC 2.7.8.33), no gene assigned.
Subsystem: enterobacterial common antigen biosynthesis